A KEGG organism pathway
Organism: Glaesserella parasuis KL0318 (Prokaryotes > Bacteria > other Gammaproteobacteria > Glaesserella)
Genes are placed on KEGG's reference pathway by orthology. The organism may not use every step.

[Reaction sequence 1]
(1) beta-D-Glucose 6-phosphate => D-Glucono-1,5-lactone 6-phosphate. beta-D-Glucose 6-phosphate + NADP+ <=> D-Glucono-1,5-lactone 6-phosphate + NADPH + H+ (R02736, EC 1.1.1.363, 1.1.1.49). Catalysed by glucose-6-phosphate 1-dehydrogenase: JT17_10875. Alternatively: beta-D-Glucose 6-phosphate + NAD+ <=> D-Glucono-1,5-lactone 6-phosphate + NADH + H+ (R10907, EC 1.1.1.363). Catalysed by glucose-6-phosphate 1-dehydrogenase: JT17_10875.
(2) D-Glucono-1,5-lactone 6-phosphate => 6-Phospho-D-gluconate. D-Glucono-1,5-lactone 6-phosphate + H2O <=> 6-Phospho-D-gluconate (R02035, EC 3.1.1.31). Catalysed by 6-phosphogluconolactonase: JT17_10880.
(3) 6-Phospho-D-gluconate => D-Ribulose 5-phosphate. 6-Phospho-D-gluconate + NADP+ <=> D-Ribulose 5-phosphate + CO2 + NADPH + H+ (R01528, EC 1.1.1.44). Catalysed by 6-phosphogluconate dehydrogenase: JT17_10900. Alternatively: 6-Phospho-D-gluconate + NAD+ <=> D-Ribulose 5-phosphate + CO2 + NADH + H+ (R10221, EC 1.1.1.343). Catalysed by 6-phosphogluconate dehydrogenase: JT17_10900.
(4) D-Ribulose 5-phosphate <=> D-Xylulose 5-phosphate (R01529, EC 5.1.3.1). Catalysed by ribulose-phosphate 3-epimerase: JT17_07845.
(5) From the product of step 3: D-Ribulose 5-phosphate <=> D-Ribose 5-phosphate. D-Ribose 5-phosphate <=> D-Ribulose 5-phosphate (R01056, EC 5.3.1.6). Catalysed by ribose 5-phosphate isomerase A: JT17_09540.
(6) D-Ribose 5-phosphate + D-Xylulose 5-phosphate <=> Sedoheptulose 7-phosphate + D-Glyceraldehyde 3-phosphate. Sedoheptulose 7-phosphate + D-Glyceraldehyde 3-phosphate <=> D-Ribose 5-phosphate + D-Xylulose 5-phosphate (R01641, EC 2.2.1.1). Catalysed by transketolase: JT17_10605.
(7) Sedoheptulose 7-phosphate + D-Glyceraldehyde 3-phosphate <=> D-Erythrose 4-phosphate + D-Fructose 6-phosphate (R08575, EC 2.2.1.2). Catalysed by transaldolase: JT17_09500.
(8) D-Erythrose 4-phosphate + D-Xylulose 5-phosphate <=> D-Fructose 6-phosphate + D-Glyceraldehyde 3-phosphate. D-Fructose 6-phosphate + D-Glyceraldehyde 3-phosphate <=> D-Erythrose 4-phosphate + D-Xylulose 5-phosphate (R01067, EC 2.2.1.1). Catalysed by transketolase: JT17_10605.
(9) D-Fructose 6-phosphate <=> alpha-D-Glucose 6-phosphate. alpha-D-Glucose 6-phosphate <=> D-Fructose 6-phosphate (R13199, EC 5.3.1.9). Catalysed by glucose-6-phosphate isomerase: JT17_08975.
(10) alpha-D-Glucose 6-phosphate <=> beta-D-Glucose 6-phosphate (R02739, EC 5.3.1.9). Catalysed by glucose-6-phosphate isomerase: JT17_08975.

[Reaction sequence 2]
(1) Acetyl-CoA + Oxaloacetate <=> Citrate. Citrate + CoA <=> Acetyl-CoA + H2O + Oxaloacetate (R00351, EC 2.3.3.1). Catalysed by citrate synthase: gltA (JT17_03745).
(2) Citrate => Isocitrate. Citrate <=> cis-Aconitate + H2O (R01325, EC 4.2.1.3). Catalysed by aconitate hydratase 2 / 2-methylisocitrate dehydratase: JT17_03750. Then: Isocitrate <=> cis-Aconitate + H2O (R01900, EC 4.2.1.3). Catalysed by aconitate hydratase 2 / 2-methylisocitrate dehydratase: JT17_03750. Alternatively: Citrate <=> Isocitrate (R01324, EC 4.2.1.3). Catalysed by aconitate hydratase 2 / 2-methylisocitrate dehydratase: JT17_03750.
(3) Isocitrate => 2-Oxoglutarate. Isocitrate + NADP+ <=> Oxalosuccinate + NADPH + H+ (R01899, EC 1.1.1.42). Catalysed by isocitrate dehydrogenase: JT17_03755. Then: Oxalosuccinate <=> 2-Oxoglutarate + CO2 (R00268, EC 1.1.1.42). Catalysed by isocitrate dehydrogenase: JT17_03755. Alternatively: Isocitrate + NADP+ <=> 2-Oxoglutarate + CO2 + NADPH + H+ (R00267, EC 1.1.1.42). Catalysed by isocitrate dehydrogenase: JT17_03755.
(4) 2-Oxoglutarate + Enzyme N6-(lipoyl)lysine => [Dihydrolipoyllysine-residue succinyltransferase] S-succinyldihydrolipoyllysine. 2-Oxoglutarate + Thiamin diphosphate <=> 3-Carboxy-1-hydroxypropyl-ThPP + CO2 (R00621, EC 1.2.4.2). Catalysed by 2-oxoglutarate dehydrogenase E1 component: JT17_00165. Then: 3-Carboxy-1-hydroxypropyl-ThPP + Enzyme N6-(lipoyl)lysine <=> [Dihydrolipoyllysine-residue succinyltransferase] S-succinyldihydrolipoyllysine + Thiamin diphosphate (R03316, EC 1.2.4.2). Catalysed by 2-oxoglutarate dehydrogenase E1 component: JT17_00165. Alternatively: 2-Oxoglutarate + Enzyme N6-(lipoyl)lysine <=> [Dihydrolipoyllysine-residue succinyltransferase] S-succinyldihydrolipoyllysine + CO2 (R01700, EC 1.2.4.2). Catalysed by 2-oxoglutarate dehydrogenase E1 component: JT17_00165.
(5) [Dihydrolipoyllysine-residue succinyltransferase] S-succinyldihydrolipoyllysine => Succinyl-CoA + Enzyme N6-(dihydrolipoyl)lysine. Succinyl-CoA + Enzyme N6-(dihydrolipoyl)lysine <=> CoA + [Dihydrolipoyllysine-residue succinyltransferase] S-succinyldihydrolipoyllysine (R02570, EC 2.3.1.61). Catalysed by 2-oxoglutarate dehydrogenase E2 component (dihydrolipoamide succinyltransferase): JT17_00160.
(6) Enzyme N6-(dihydrolipoyl)lysine => Enzyme N6-(lipoyl)lysine. Enzyme N6-(dihydrolipoyl)lysine + NAD+ <=> Enzyme N6-(lipoyl)lysine + NADH + H+ (R07618, EC 1.8.1.4). Catalysed by dihydrolipoyl dehydrogenase: JT17_01165.
(7) Succinyl-CoA <=> Succinate. ATP + Succinate + CoA <=> ADP + Orthophosphate + Succinyl-CoA (R00405, EC 6.2.1.5). Catalysed by succinyl-CoA synthetase alpha subunit: JT17_00150; succinyl-CoA synthetase beta subunit: sucC (JT17_00155).
(8) Succinate <=> Fumarate. Quinone + Succinate <=> Hydroquinone + Fumarate (R02164, EC 1.3.5.1). Catalysed by succinate dehydrogenase flavoprotein subunit: JT17_03605; succinate dehydrogenase iron-sulfur subunit: JT17_03600; succinate dehydrogenase subunit C: JT17_03595; succinate dehydrogenase subunit D: JT17_03590.
(9) Fumarate <=> (S)-Malate. (S)-Malate <=> Fumarate + H2O (R01082, EC 4.2.1.2). Catalysed by fumarate hydratase, class II: fumC (JT17_06880).
(10) (S)-Malate <=> Oxaloacetate. (S)-Malate + NAD+ <=> Oxaloacetate + NADH + H+ (R00342, EC 1.1.1.37). Catalysed by malate dehydrogenase: JT17_10635.

[Reaction sequence 3]
(1) Glycerone phosphate <=> D-Glyceraldehyde 3-phosphate. D-Glyceraldehyde 3-phosphate <=> Glycerone phosphate (R01015, EC 5.3.1.1). Catalysed by triosephosphate isomerase (TIM): JT17_08115.
(2) D-Glyceraldehyde 3-phosphate <=> 3-Phospho-D-glyceroyl phosphate. D-Glyceraldehyde 3-phosphate + Orthophosphate + NAD+ <=> 3-Phospho-D-glyceroyl phosphate + NADH + H+ (R01061, EC 1.2.1.12). Catalysed by glyceraldehyde 3-phosphate dehydrogenase (phosphorylating): JT17_03630.
(3) 3-Phospho-D-glyceroyl phosphate <=> 3-Phospho-D-glycerate. ATP + 3-Phospho-D-glycerate <=> ADP + 3-Phospho-D-glyceroyl phosphate (R01512, EC 2.7.2.3). Catalysed by phosphoglycerate kinase: JT17_04530.
(4) 3-Phospho-D-glycerate <=> 2-Phospho-D-glycerate. 2-Phospho-D-glycerate <=> 3-Phospho-D-glycerate (R01518, EC 5.4.2.11). Catalysed by 2,3-bisphosphoglycerate-dependent phosphoglycerate mutase: gpmA (JT17_10585).
(5) 2-Phospho-D-glycerate <=> Phosphoenolpyruvate. 2-Phospho-D-glycerate <=> Phosphoenolpyruvate + H2O (R00658, EC 4.2.1.11). Catalysed by enolase 1/2/3: eno (JT17_03965).
(6) Phosphoenolpyruvate => Pyruvate. ATP + Pyruvate <=> ADP + Phosphoenolpyruvate (R00200, EC 2.7.1.40). Catalysed by pyruvate kinase: JT17_04245.

[Reaction sequence 4]
(1) 3-Phospho-D-glycerate => 3-Phosphonooxypyruvate. 3-Phospho-D-glycerate + NAD+ <=> 3-Phosphonooxypyruvate + NADH + H+ (R01513, EC 1.1.1.95). Catalysed by D-3-phosphoglycerate dehydrogenase / 2-oxoglutarate reductase: JT17_09535.
(2) 3-Phosphonooxypyruvate => O-Phospho-L-serine. O-Phospho-L-serine + 2-Oxoglutarate <=> 3-Phosphonooxypyruvate + L-Glutamate (R04173, EC 2.6.1.52). Catalysed by phosphoserine aminotransferase: JT17_01865.
(3) O-Phospho-L-serine => L-Serine. O-Phospho-L-serine + H2O <=> L-Serine + Orthophosphate (R00582, EC 3.1.3.3). Catalysed by phosphoserine phosphatase: JT17_09780.

[Reaction sequence 5]
(1) L-Serine => O-Acetyl-L-serine. L-Serine + Acetyl-CoA <=> O-Acetyl-L-serine + CoA (R00586, EC 2.3.1.30). Catalysed by serine O-acetyltransferase: JT17_07100.
(2) O-Acetyl-L-serine + Hydrogen sulfide => L-Cysteine. O-Acetyl-L-serine + Hydrogen sulfide <=> L-Cysteine + Acetate (R00897, EC 2.5.1.47). Catalysed by cysteine synthase: JT17_05315.

[Reaction sequence 6]
(1) Acetyl-CoA <=> Acetyl phosphate. Acetyl-CoA + Orthophosphate <=> CoA + Acetyl phosphate (R00230, EC 2.3.1.8). Catalysed by phosphate acetyltransferase: JT17_01620.
(2) Acetyl phosphate <=> Acetate. ATP + Acetate <=> ADP + Acetyl phosphate (R00315, EC 2.7.2.1). Catalysed by acetate kinase: JT17_01625.

[Reaction sequence 7 (genes listed for only part of it)]
(1) CO2 + D-Ribulose 1,5-bisphosphate => 3-Phospho-D-glycerate. Reaction R00024. No gene is listed for this step.
(2) 3-Phospho-D-glycerate <=> 3-Phospho-D-glyceroyl phosphate. Reaction R01512 (JT17_04530), as in step 3 of reaction sequence 3.
(3) 3-Phospho-D-glyceroyl phosphate <=> D-Glyceraldehyde 3-phosphate. Reaction R01061 (JT17_03630), as in step 2 of reaction sequence 3.
(4) D-Glyceraldehyde 3-phosphate <=> Glycerone phosphate. Reaction R01015 (JT17_08115), as in step 1 of reaction sequence 3.
(5) D-Glyceraldehyde 3-phosphate + Glycerone phosphate <=> D-Fructose 1,6-bisphosphate. D-Fructose 1,6-bisphosphate <=> Glycerone phosphate + D-Glyceraldehyde 3-phosphate (R01068, EC 4.1.2.13). Catalysed by fructose-bisphosphate aldolase, class II: JT17_04520.
(6) D-Fructose 1,6-bisphosphate => D-Fructose 6-phosphate. D-Fructose 1,6-bisphosphate + H2O <=> D-Fructose 6-phosphate + Orthophosphate (R00762, EC 3.1.3.11). Catalysed by fructose-1,6-bisphosphatase II: JT17_02250; fructose-1,6-bisphosphatase I: JT17_09095.
(7) D-Fructose 6-phosphate + D-Glyceraldehyde 3-phosphate <=> D-Erythrose 4-phosphate + D-Xylulose 5-phosphate. Reaction R01067 (JT17_10605), as in step 8 of reaction sequence 1.
(8) D-Erythrose 4-phosphate + Glycerone phosphate => Sedoheptulose 1,7-bisphosphate. Sedoheptulose 1,7-bisphosphate <=> Glycerone phosphate + D-Erythrose 4-phosphate (R01829, EC 4.1.2.13). Catalysed by fructose-bisphosphate aldolase, class II: JT17_04520.
(9) From the product of step 7: D-Erythrose 4-phosphate + D-Fructose 6-phosphate <=> Sedoheptulose 7-phosphate + D-Glyceraldehyde 3-phosphate. Reaction R08575 (JT17_09500), as in step 7 of reaction sequence 1.
(10) From the product of step 8: Sedoheptulose 1,7-bisphosphate => Sedoheptulose 7-phosphate. Reaction R01845. No gene is listed for this step.
(11) Sedoheptulose 7-phosphate + D-Glyceraldehyde 3-phosphate <=> D-Ribose 5-phosphate + D-Xylulose 5-phosphate. Reaction R01641 (JT17_10605), as in step 6 of reaction sequence 1.
(12) D-Ribose 5-phosphate <=> D-Ribulose 5-phosphate. Reaction R01056 (JT17_09540), as in step 5 of reaction sequence 1.
(13) From the product of step 11: D-Xylulose 5-phosphate <=> D-Ribulose 5-phosphate. Reaction R01529 (JT17_07845), as in step 4 of reaction sequence 1.
(14) D-Ribulose 5-phosphate => D-Ribulose 1,5-bisphosphate. Reaction R01523. No gene is listed for this step.

[Reaction sequence 8 (genes listed for only part of it)]
(1) Glycine => L-Serine. 5,10-Methylenetetrahydrofolate + Glycine + H2O <=> Tetrahydrofolate + L-Serine (R00945, EC 2.1.2.1). Catalysed by glycine hydroxymethyltransferase: glyA (JT17_01690).
(2) L-Serine => Hydroxypyruvate. Reaction R00588. No gene is listed for this step.
(3) Hydroxypyruvate => D-Glycerate. D-Glycerate + NAD+ <=> Hydroxypyruvate + NADH + H+ (R01388, EC 1.1.1.29). Catalysed by glycerate dehydrogenase: JT17_11240.
(4) D-Glycerate => 2-Phospho-D-glycerate. Reaction R08572. No gene is listed for this step.
(5) 2-Phospho-D-glycerate <=> Phosphoenolpyruvate. Reaction R00658 (eno), as in step 5 of reaction sequence 3.
(6) Phosphoenolpyruvate => Oxaloacetate. Orthophosphate + Oxaloacetate <=> H2O + Phosphoenolpyruvate + CO2 (R00345, EC 4.1.1.31). Catalysed by phosphoenolpyruvate carboxylase: JT17_01810.
(7) Oxaloacetate <=> (S)-Malate. Reaction R00342 (JT17_10635), as in step 10 of reaction sequence 2.
(8) (S)-Malate => L-Malyl-CoA. Reaction R01256. No gene is listed for this step.
(9) L-Malyl-CoA <=> Glyoxylate. Reaction R00473. No gene is listed for this step.
(10) Glyoxylate => Glycine. Reaction R00588. No gene is listed for this step.

[Further reactions]
* Acetyl-CoA => Malonyl-CoA. ATP + Acetyl-CoA + HCO3- <=> ADP + Orthophosphate + Malonyl-CoA (R00742, EC 6.4.1.2). Catalysed by acetyl-CoA carboxylase, biotin carboxylase subunit: JT17_08735; acetyl-CoA carboxylase carboxyl transferase subunit alpha: JT17_04755; acetyl-CoA carboxylase carboxyl transferase subunit beta: JT17_01590; acetyl-CoA carboxylase biotin carboxyl carrier protein: JT17_08730.
* 3-Hydroxypropionyl-CoA => Propenoyl-CoA. 3-Hydroxypropionyl-CoA <=> Propenoyl-CoA + H2O (R03045, EC 4.2.1.17). Catalysed by 3-hydroxyacyl-CoA dehydrogenase / enoyl-CoA hydratase / 3-hydroxybutyryl-CoA epimerase: JT17_00060.
* Crotonoyl-CoA <=> (S)-3-Hydroxybutanoyl-CoA. (S)-3-Hydroxybutanoyl-CoA <=> Crotonoyl-CoA + H2O (R03026, EC 4.2.1.17). Catalysed by 3-hydroxyacyl-CoA dehydrogenase / enoyl-CoA hydratase / 3-hydroxybutyryl-CoA epimerase: JT17_00060.
* (S)-3-Hydroxybutanoyl-CoA <=> Acetoacetyl-CoA. (S)-3-Hydroxybutanoyl-CoA + NAD+ <=> Acetoacetyl-CoA + NADH + H+ (R01975, EC 1.1.1.35). Catalysed by 3-hydroxyacyl-CoA dehydrogenase / enoyl-CoA hydratase / 3-hydroxybutyryl-CoA epimerase: JT17_00060.
* D-Fructose 6-phosphate => D-Fructose 1,6-bisphosphate. ATP + D-Fructose 6-phosphate <=> ADP + D-Fructose 1,6-bisphosphate (R00756, EC 2.7.1.11). Catalysed by 6-phosphofructokinase 1: JT17_04215.
* Hydrogen peroxide => Oxygen. 2 Hydrogen peroxide <=> Oxygen + 2 H2O (R00009, EC 1.11.1.6). Catalysed by catalase: JT17_03950.
* Glycine => Ammonia. Glycine + Tetrahydrofolate + NAD+ <=> 5,10-Methylenetetrahydrofolate + Ammonia + CO2 + NADH + H+ (R01221, EC 1.4.1.27). Catalysed by dihydrolipoyl dehydrogenase: JT17_01165.
* 10-Formyltetrahydrofolate => 5,10-Methenyltetrahydrofolate. 5,10-Methenyltetrahydrofolate + H2O <=> 10-Formyltetrahydrofolate + H+ (R01655, EC 3.5.4.9). Catalysed by methylenetetrahydrofolate dehydrogenase (NADP+) / methenyltetrahydrofolate cyclohydrolase: JT17_10060.
* 5,10-Methenyltetrahydrofolate => 5,10-Methylenetetrahydrofolate. 5,10-Methylenetetrahydrofolate + NADP+ <=> 5,10-Methenyltetrahydrofolate + NADPH (R01220, EC 1.5.1.5). Catalysed by methylenetetrahydrofolate dehydrogenase (NADP+) / methenyltetrahydrofolate cyclohydrolase: JT17_10060.
* 5,10-Methylenetetrahydrofolate => 5-Methyltetrahydrofolate. 5-Methyltetrahydrofolate + NAD+ <=> 5,10-Methylenetetrahydrofolate + NADH + H+ (R07168, EC 1.5.1.54). Catalysed by methylenetetrahydrofolate reductase (NADH): metF (JT17_03760).
* 3-Oxopropanoate => Acetyl-CoA. 3-Oxopropanoate + CoA + NAD+ <=> Acetyl-CoA + CO2 + NADH + H+ (R00705, EC 1.2.1.18, 1.2.1.27). Catalysed by malonate-semialdehyde dehydrogenase (acetylating) / methylmalonate-semialdehyde dehydrogenase: JT17_07275.
* 3-Oxopropanoate => Acetyl-CoA. 3-Oxopropanoate + CoA + NADP+ <=> Acetyl-CoA + CO2 + NADPH + H+ (R00706, EC 1.2.1.18). Catalysed by malonate-semialdehyde dehydrogenase (acetylating) / methylmalonate-semialdehyde dehydrogenase: JT17_07275.
* Oxaloacetate => Phosphoenolpyruvate. ATP + Oxaloacetate <=> ADP + Phosphoenolpyruvate + CO2 (R00341, EC 4.1.1.49). Catalysed by phosphoenolpyruvate carboxykinase (ATP): JT17_11405.
* (S)-Malate <=> Pyruvate + CO2. (S)-Malate + NADP+ <=> Pyruvate + CO2 + NADPH + H+ (R00216, EC 1.1.1.40). Catalysed by malate dehydrogenase (oxaloacetate-decarboxylating)(NADP+): JT17_04275.
* Dihydrolipoylprotein => Lipoylprotein. Dihydrolipoylprotein + NAD+ <=> Lipoylprotein + NADH + H+ (R03815, EC 1.8.1.4). Catalysed by dihydrolipoyl dehydrogenase: JT17_01165.
* D-Ribose 5-phosphate <=> 5-Phospho-alpha-D-ribose 1-diphosphate. ATP + D-Ribose 5-phosphate <=> AMP + 5-Phospho-alpha-D-ribose 1-diphosphate (R01049, EC 2.7.6.1). Catalysed by ribose-phosphate pyrophosphokinase: JT17_04990.
* (Z)-But-2-ene-1,2,3-tricarboxylate <=> (2S,3R)-3-Hydroxybutane-1,2,3-tricarboxylate. (2S,3R)-3-Hydroxybutane-1,2,3-tricarboxylate <=> (Z)-But-2-ene-1,2,3-tricarboxylate + H2O (R04425, EC 4.2.1.99). Catalysed by aconitate hydratase 2 / 2-methylisocitrate dehydratase: JT17_03750.
* Pyruvate => Acetyl-CoA. Pyruvate + CoA + NAD+ <=> Acetyl-CoA + CO2 + NADH + H+ (R00209, EC 1.2.1.104). Catalysed by pyruvate dehydrogenase E1 component: aceE (JT17_01155); dihydrolipoyl dehydrogenase: JT17_01165; pyruvate dehydrogenase E2 component (dihydrolipoyllysine-residue acetyltransferase): aceF (JT17_01160).
* 2-Oxoglutarate => Succinyl-CoA. 2-Oxoglutarate + CoA + NAD+ <=> Succinyl-CoA + CO2 + NADH + H+ (R08549, EC 1.2.1.105). Catalysed by 2-oxoglutarate dehydrogenase E1 component: JT17_00165; dihydrolipoyl dehydrogenase: JT17_01165; 2-oxoglutarate dehydrogenase E2 component (dihydrolipoamide succinyltransferase): JT17_00160.
* alpha-D-Glucose 6-phosphate <=> beta-D-Fructose 6-phosphate (R02740, EC 5.3.1.9). Catalysed by glucose-6-phosphate isomerase: JT17_08975.
* L-Serine => Ammonia + Pyruvate. L-Serine <=> Pyruvate + Ammonia (R00220, EC 4.3.1.17, 4.3.1.19). Catalysed by L-serine dehydratase: JT17_03150; threonine dehydratase: JT17_09550.
* Formate => CO2. Formate + NAD+ <=> H+ + CO2 + NADH (R00519, EC 1.17.1.9). Catalysed by formate dehydrogenase major subunit: JT17_02185, JT17_02190; formate dehydrogenase iron-sulfur subunit: JT17_02180; formate dehydrogenase subunit gamma: JT17_02175.

Name of this pathway: Carbon metabolism - Glaesserella parasuis KL0318
KEGG pathway hpak01200
Class: Pathway map

Carbon metabolism is the most basic aspect of life. This map presents an overall view of central carbon metabolism, where the number of carbons is shown for each compound denoted by a circle, excluding a cofactor (CoA, CoM, THF, or THMPT) that is replaced by an asterisk. The map contains carbon utilization pathways of glycolysis (map00010), pentose phosphate pathway (map00030), and citrate cycle (map00020), and six known carbon fixation pathways (map00710 and map00720) as well as some pathways of methane metabolism (map00680). The six carbon fixation pathways are: (1) reductive pentose phosphate cycle (Calvin cycle) in plants and cyanobacteria that perform oxygenic photosynthesis, (2) reductive citrate cycle in photosynthetic green sulfur bacteria and some chemolithoautotrophs, (3) 3-hydroxypropionate bi-cycle in photosynthetic green nonsulfur bacteria, two variants of 4-hydroxybutyrate pathways in Crenarchaeota called (4) hydroxypropionate-hydroxybutyrate cycle and (5) dicarboxylate-hydroxybutyrate cycle, and (6) reductive acetyl-CoA pathway in methanogenic bacteria.

[Modules complete in this genome]
* Serine biosynthesis, glycerate-3P => serine (M00020)
* Cysteine biosynthesis, serine => cysteine (M00021)
* Citrate cycle, first carbon oxidation, oxaloacetate => 2-oxoglutarate (M00010)
* Citrate cycle, second carbon oxidation, 2-oxoglutarate => oxaloacetate (M00011)
* Glycolysis, core module involving three-carbon compounds (M00002)
* Pentose phosphate pathway (Pentose phosphate cycle) (M00004)
* PRPP biosynthesis, ribose-5P => PRPP (M00005)
* Pentose phosphate pathway, oxidative phase, glucose-6P => ribulose-5P (M00006)
* Pentose phosphate pathway, non-oxidative phase, fructose-6P => ribose-5P (M00007)
* Citrate cycle (TCA cycle, Krebs cycle) (M00009)
* Phosphate acetyltransferase-acetate kinase pathway, acetyl-CoA => acetate (M00579)
* CAM (Crassulacean acid metabolism), dark (M00168)
* Pyruvate oxidation, pyruvate => acetyl-CoA (M00307)
